SRR9220757.asm1 (Gibbons-Lab/2021_microbiome_course_data): Metabolite Repair
Organism: an organism or community that the file does not name
8 reactions and 2 genes.
The model file names no subsystems; reactions are grouped by the subsystem or pathway that their identifiers have in BiGG, VMH, KEGG or MetaCyc, so a group may be only a fragment of its pathway.

- H2O + Nicotinamide adenine dinucleotide - reduced => (R)-NADHX in the cytosol. NADH hydratase, encoded by k141_25_62 (can also be spontaneous).
- Adenosine 5'-(3-{5-[(2S)-5-carbamoyl-2-hydroxy-3,4-dihydropyridin-1-yl]-5-deoxy-?-D-ribofuranosyl} dihydrogen diphosphate) <=> (R)-NADHX in the cytosol. NADHX epimerase, encoded by k141_1_62.
- H2O + Nicotinamide adenine dinucleotide - reduced => Adenosine 5'-(3-{5-[(2S)-5-carbamoyl-2-hydroxy-3,4-dihydropyridin-1-yl]-5-deoxy-?-D-ribofuranosyl} dihydrogen diphosphate) in the cytosol. NADH hydratase, encoded by k141_25_62 (can also be spontaneous).
- ADP + Adenosine 5'-(3-{5-[(2S)-5-carbamoyl-2-hydroxy-3,4-dihydropyridin-1-yl]-5-deoxy-?-D-ribofuranosyl} dihydrogen diphosphate) => AMP + H+ + Nicotinamide adenine dinucleotide - reduced + Phosphate in the cytosol. NADHX dehydratase, encoded by k141_1_62.
- H2O + Nicotinamide adenine dinucleotide phosphate - reduced => (R)-NADPHX in the cytosol. NADPH hydratase, encoded by k141_25_62 (can also be spontaneous).
- (R)-NADPHX <=> (S)-NADPHX in the cytosol. NADPHX epimerase, encoded by k141_1_62.
- ADP + (S)-NADPHX => AMP + H+ + Nicotinamide adenine dinucleotide phosphate - reduced + Phosphate in the cytosol. NADPHX dehydratase, encoded by k141_1_62.
- H2O + Nicotinamide adenine dinucleotide phosphate - reduced => (S)-NADPHX in the cytosol. NADPH hydratase, encoded by k141_25_62 (can also be spontaneous).